# Cardiolipin Biosynthesis CL(15:0/20:0/i-24:0/25:0) (PW305871)

Organism: Mus musculus
Category: Metabolic
Propagated by homology from PW223898

## Reactions among these elements
1. Dihydroxyacetone phosphate + NADH => Glycerol 3-phosphate + NAD; enzyme: Glycerol-3-phosphate dehydrogenase [NAD(+)], cytoplasmic (Gpd1)
2. CDP-DG(15:0/15:0) + Glycerol 3-phosphate => PGP(15:0/15:0) + Cytidine monophosphate; enzyme: CDP-diacylglycerol--glycerol-3-phosphate 3-phosphatidyltransferase, mitochondrial

## Proteins
Glycerol-3-phosphate dehydrogenase [NAD(+)], cytoplasmic (Gpd1, P13707); Glycerol-3-phosphate dehydrogenase [NAD(+)], cytoplasmic (Gpd1, Q5DTS5); 1-Acyl-sn-glycerol-3-phosphate acyltransferase epsilon (Agpat5, Q9D1E8); 1-acyl-sn-glycerol-3-phosphate acyltransferase epsilon (Agpat5, Q8CGN6); Phosphatidate cytidylyltransferase 2 (Cds2, Q99L43); Phosphatidate cytidylyltransferase 2 (Cds2, Q6NSU1); CDP-diacylglycerol--glycerol-3-phosphate 3-phosphatidyltransferase, mitochondrial (Pgs1, Q8BHF7); CDP-diacylglycerol--glycerol-3-phosphate 3-phosphatidyltransferase, mitochondrial (Pgs1, Q8R4R7); Phosphatidylglycerophosphatase and protein-tyrosine phosphatase 1 (Ptpmt1, Q66GT5); Phosphatidylglycerophosphatase and protein-tyrosine phosphatase 1 (Ptpmt1, Q9D622); Glycerol-3-phosphate acyltransferase; Cardiolipin synthase

## Genes in the diagram
Gpam, Crls1

## Metabolites
CDP-DG(15:0/15:0); Coenzyme A; Cytidine monophosphate; Cytidine triphosphate; Dihydroxyacetone phosphate; Glycerol 3-phosphate; Hydrogen Ion; LysoPA(15:0/0:0); NAD; NADH; Oleoyl-CoA; PA(15:0/15:0); PG(16:0/16:0); PGP(15:0/15:0); Phosphate; Pyrophosphate; Tetradecanoyl-CoA ; Water

## Summary
Cardiolipin (CL) is an important component of the inner mitochondrial membrane where it constitutes about 20% of the total lipid composition. It is essential for the optimal function of numerous enzymes that are involved in mitochondrial energy metabolism (Wikipedia). Cardiolipin biosynthesis occurs mainly in the mitochondria, but there also exists an alternative synthesis route for CDP-diacylglycerol that takes place in the endoplasmic reticulum. This second route may supplement this pathway. All membrane-localized enzymes are coloured dark green in the image. First, dihydroxyacetone phosphate (or glycerone phosphate) from glycolysis is used by the cytosolic enzyme glycerol-3-phosphate dehydrogenase [NAD(+)] to synthesize sn-glycerol 3-phosphate. Second, the mitochondrial outer membrane enzyme glycerol-3-phosphate acyltransferase esterifies an acyl-group to the sn-1 position of sn-glycerol 3-phosphate to form 1-acyl-sn-glycerol 3-phosphate (lysophosphatidic acid or LPA). Third, the enzyme 1-acyl-sn-glycerol-3-phosphate acyltransferase converts LPA into phosphatidic acid (PA or 1,2-diacyl-sn-glycerol 3-phosphate) by esterifying an acyl-group to the sn-2 position of the glycerol backbone. PA is then transferred to the inner mitochondrial membrane to continue cardiolipin synthesis. Fourth, magnesium-dependent phosphatidate cytidylyltransferase catalyzes the conversion of PA into CDP-diacylglycerol. Fifth, CDP-diacylglycerol--glycerol-3-phosphate 3-phosphatidyltransferase synthesizes phosphatidylglycerophosphate (PGP). Sixth, phosphatidylglycerophosphatase and protein-tyrosine phosphatase dephosphorylates PGP to form phosphatidylglycerol (PG). Last, cardiolipin synthase catalyzes the synthesis of cardiolipin by transferring a phosphatidyl group from a second CDP-diacylglycerol to PG. It requires a divalent metal cation cofactor.